Vitamin B6 metabolism in Nocardia brasiliensis ATCC 700358
Subsystem of Path2Models BMID000000142082, a genome-scale metabolic model of Nocardia brasiliensis ATCC 700358. It holds 8 reactions and 7 genes.
The model assigns no subsystems; reactions are grouped by the KEGG pathway of their KEGG reaction, so a group may be only a fragment of its pathway. Arrows are two-way because the pipeline did not curate directions.

- H2O + dioxygen + pyridoxaminium(1+) <-> NH4(+) + hydrogen peroxide + pyridoxal in the intracellular. Pyridoxamine:oxygen oxidoreductase (deaminating) (EC 1.4.3.5), encoded by O3I_003700. KEGG R01710.
- H2O + pyridoxamine 5'-phosphate(1-) + dioxygen <-> NH4(+) + pyridoxal 5'-phosphate + hydrogen peroxide in the intracellular. Pyridoxamine-5'-phosphate:oxygen oxidoreductase (deaminating) (EC 1.4.3.5), encoded by O3I_003700. KEGG R00277.
- H(+) + pyridoxal 5'-phosphate + 3 H2O + L-glutamate + phosphate <-> D-ribulose 5-phosphate(2-) + L-glutamine zwitterion + D-glyceraldehyde 3-phosphate in the intracellular. Pyridoxal 5-phosphate synthase (EC 4.3.3.6), encoded by O3I_028885 or O3I_028915. KEGG R07456.
- dioxygen + pyridoxine 5'-phosphate(2-) <-> pyridoxal 5'-phosphate + hydrogen peroxide in the intracellular. Pyridoxine 5-phosphate:oxygen oxidoreductase (EC 1.4.3.5), encoded by O3I_003700. KEGG R00278.
- dioxygen + pyridoxine <-> hydrogen peroxide + pyridoxal in the intracellular. Pyridoxine:oxygen oxidoreductase (deaminating) (EC 1.1.3.12, 1.4.3.5), encoded by O3I_003700. KEGG R01711.
- H(+) + pyridoxal + NADPH <-> pyridoxine + NADP(+) in the intracellular. Pyridoxine:NADP+ 4-oxidoreductase (EC 1.1.1.65), encoded by O3I_003700. KEGG R01708.
- H2O + 4-(phosphonooxy)-L-threonine <-> 4-hydroxy-L-threonine + phosphate in the intracellular. O-Phospho-4-hydroxy-L-threonine phospho-lyase (adding water) (EC 4.2.3.1), encoded by O3I_006195 or O3I_015660 or O3I_021565. KEGG R05086.
- 2-oxoglutarate + 4-(phosphonooxy)-L-threonine <-> (R)-3-hydroxy-2-oxo-4-(phosphonatoooxy)butanoate + L-glutamate in the intracellular. O-Phospho-4-hydroxy-L-threonine:2-oxoglutarate aminotransferase (EC 2.6.1.52), encoded by O3I_003680. KEGG R05085.

Genes: O3I_028885, O3I_028915, O3I_003700, O3I_006195, O3I_015660, O3I_021565, O3I_003680